A KEGG organism pathway
Organism: Escherichia coli O157:H7 EC4115 (EHEC) (Prokaryotes > Bacteria > Enterobacteria > Escherichia)
Genes are placed on KEGG's reference pathway by orthology. The organism may not use every step.

Genes:
rpsA (ECH74115_1072): ribosomal protein S1 [K02945]
rpsB (ECH74115_0179): ribosomal protein S2 [K02967]
rpsC (ECH74115_4637): ribosomal protein S3 [K02982]
rpsD (ECH74115_4618): ribosomal protein S4 [K02986]
rpsE (ECH74115_4626): ribosomal protein S5 [K02988]
rpsF (ECH74115_5716): ribosomal protein S6 [K02990]
rpsG (ECH74115_4650): ribosomal protein S7 [K02992]
rpsH (ECH74115_4629): ribosomal protein S8 [K02994]
rpsI (ECH74115_4547): ribosomal protein S9 [K02996]
rpsJ (ECH74115_4644): ribosomal protein S10 [K02946]
rpsK (ECH74115_4619): ribosomal protein S11 [K02948]
rpsL (ECH74115_4651): ribosomal protein S12 [K02950]
rpsM (ECH74115_4620): ribosomal protein S13p [K02952]
rpsN (ECH74115_4630): ribosomal protein S14p [K02954]
rpsO (ECH74115_4485): ribosomal protein S15 [K02956]
rpsP (ECH74115_3848): ribosomal protein S16 [K02959]
rpsQ (ECH74115_4634): ribosomal protein S17 [K02961]
rpsR (ECH74115_5717): ribosomal protein S18 [K02963]
rpsS (ECH74115_4639): ribosomal protein S19 [K02965]
rpsT (ECH74115_0026): ribosomal protein S20 [K02968]
rpsU (ECH74115_4377): ribosomal protein S21 [K02970]
rplA (ECH74115_5449): ribosomal protein L1 [K02863]
rplB (ECH74115_4640): ribosomal protein L2 [K02886]
rplC (ECH74115_4643): ribosomal protein L3 [K02906]
rplD (ECH74115_4642): ribosomal protein L4 [K02926]
rplE (ECH74115_4631): ribosomal protein L5 [K02931]
rplF (ECH74115_4628): ribosomal protein L6 [K02933]
rplL (ECH74115_5451): ribosomal protein L7/L12 [K02935]
rplI (ECH74115_5718): ribosomal protein L9 [K02939]
rplJ (ECH74115_5450): ribosomal protein L10 [K02864]
rplK (ECH74115_5448): ribosomal protein L11 [K02867]
rplM (ECH74115_4548): ribosomal protein L13 [K02871]
rplN (ECH74115_4633): ribosomal protein L14 [K02874]
rplO (ECH74115_4624): ribosomal protein L15 [K02876]
rplP (ECH74115_4636): ribosomal protein L16 [K02878]
rplQ (ECH74115_4616): ribosomal protein L17 [K02879]
rplR (ECH74115_4627): ribosomal protein L18 [K02881]
rplS (ECH74115_3845): ribosomal protein L19 [K02884]
rplT (ECH74115_2434): ribosomal protein L20 [K02887]
rplU (ECH74115_4508): ribosomal protein L21 [K02888]
rplV (ECH74115_4638): ribosomal protein L22 [K02890]
rplW (ECH74115_4641): ribosomal protein L23 [K02892]
rplX (ECH74115_4632): ribosomal protein L24 [K02895]
ECH74115_3323: ribosomal L25p family protein [K02897]
rpmA (ECH74115_4507): ribosomal protein L27 [K02899]
rpmB (ECH74115_5007): ribosomal protein L28 [K02902]
rpmC (ECH74115_4635): ribosomal protein L29 [K02904]
rpmD (ECH74115_4625): ribosomal protein L30 [K02907]
rpmE2 (ECH74115_0342): 50S ribosomal protein L31 type B [K02909]
rpmE (ECH74115_5394): 50S ribosomal protein L31 [K02909]
rpmE (ECH74115_1330): 50S ribosomal protein L31 [K02909]
rpmF (ECH74115_1468): ribosomal protein L32 [K02911]
rpmG (ECH74115_5006): ribosomal protein L33 [K02913]
rpmH (ECH74115_5133): ribosomal protein L34 [K02914]
rpmI (ECH74115_2435): ribosomal protein L35 [K02916]
rpmJ1 (ECH74115_4622): ribosomal protein L36 [K02919]
rpmJ2 (ECH74115_0341): ribosomal protein L36 [K02919]
rrs (ECH74115_4601): 16S ribosomal RNA [K01977]
rrs (ECH74115_5477): 16S ribosomal RNA [K01977]
rrs (ECH74115_5290): 16S ribosomal RNA [K01977]
rrs (ECH74115_5432): 16S ribosomal RNA [K01977]
rrs (ECH74115_0212): 16S ribosomal RNA [K01977]
rrs (ECH74115_5192): 16S ribosomal RNA [K01977]
rrs (ECH74115_3831): 16S ribosomal RNA [K01977]
rrl (ECH74115_5435): 23S ribosomal RNA [K01980]
rrl (ECH74115_5480): 23S ribosomal RNA [K01980]
rrl (ECH74115_5195): 23S ribosomal RNA [K01980]
rrl (ECH74115_5294): 23S ribosomal RNA [K01980]
rrl (ECH74115_0216): 23S ribosomal RNA [K01980]
rrl (ECH74115_4596): 23S ribosomal RNA [K01980]
rrl (ECH74115_3827): 23S ribosomal RNA [K01980]
rrf (ECH74115_0217): 5S ribosomal RNA [K01985]
rrf (ECH74115_3826): 5S ribosomal RNA [K01985]
rrf (ECH74115_5436): 5S ribosomal RNA [K01985]
rrf (ECH74115_5481): 5S ribosomal RNA [K01985]
rrf (ECH74115_5295): 5S ribosomal RNA [K01985]
rrf (ECH74115_4595): 5S ribosomal RNA [K01985]
rrf (ECH74115_5196): 5S ribosomal RNA [K01985]
rrf (ECH74115_4593): 5S ribosomal RNA [K01985]

Name of this pathway: Ribosome - Escherichia coli O157:H7 EC4115 (EHEC)
KEGG pathway ecf03010
Class: Genetic Information Processing > Translation
